Cardiolipin Biosynthesis CL(a-13:0/a-17:0/i-12:0/i-16:0) (SMP0044406, PW045310)

Organism: Homo sapiens
Category: Disease

Description:
Cardiolipin (CL) is an important component of the inner mitochondrial membrane where it constitutes about 20% of the total lipid composition. It is essential for the optimal function of numerous enzymes that are involved in mitochondrial energy metabolism. (Wikipedia) Cardiolipin biosynthesis occurs mainly in the mitochondria, but there also exists an alternative synthesis route for CDP-diacylglycerol that takes place in the endoplasmic reticulum. This second route may supplement this pathway. All membrane-localized enzymes are coloured dark green in the image. First, dihydroxyacetone phosphate (or glycerone phosphate) from glycolysis is used by the cytosolic enzyme glycerol-3-phosphate dehydrogenase [NAD(+)] to synthesize sn-glycerol 3-phosphate. Second, the mitochondrial outer membrane enzyme glycerol-3-phosphate acyltransferase esterifies an acyl-group to the sn-1 position of sn-glycerol 3-phosphate to form 1-acyl-sn-glycerol 3-phosphate (lysophosphatidic acid or LPA). Third, the enzyme 1-acyl-sn-glycerol-3-phosphate acyltransferase converts LPA into phosphatidic acid (PA or 1,2-diacyl-sn-glycerol 3-phosphate) by esterifying an acyl-group to the sn-2 position of the glycerol backbone. PA is then transferred to the inner mitochondrial membrane to continue cardiolipin synthesis. Fourth, magnesium-dependent phosphatidate cytidylyltransferase catalyzes the conversion of PA into CDP-diacylglycerol. Fifth, CDP-diacylglycerol--glycerol-3-phosphate 3-phosphatidyltransferase synthesizes phosphatidylglycerophosphate (PGP). Sixth, phosphatidylglycerophosphatase and protein-tyrosine phosphatase dephosphorylates PGP to form phosphatidylglycerol (PG). Last, cardiolipin synthase catalyzes the synthesis of cardiolipin by transferring a phosphatidyl group from a second CDP-diacylglycerol to PG. It requires a divalent metal cation cofactor. Newly synthesized cardiolipins undergo remodeling, a process carried out by the enzyme tafazzin. A mutated tafazzin gene disrupts this post-synthetic remodeling and causes Barth syndrome (BTHS), an X-linked human disease (PMID: 16973164). BTHS patients seem to lack acyl specificity and consequently, many potential cardiolipin species can exist (PMID: 16226238).

Reactions:
1. NADH + Dihydroxyacetone phosphate + Hydrogen Ion => NAD + Glycerol 3-phosphate; catalysed by Glycerol-3-phosphate dehydrogenase [NAD(+)], cytoplasmic (GPD1)
2. Anteisotridecanoyl-CoA + Glycerol 3-phosphate => Coenzyme A + LPA(a-13:0/0:0); catalysed by Glycerol-3-phosphate acyltransferase 1, mitochondrial (GPAM)
3. Anteisoheptadecanoyl-CoA + LPA(a-13:0/0:0) => Coenzyme A + PA(a-13:0/a-17:0); catalysed by 1-acyl-sn-glycerol-3-phosphate acyltransferase epsilon (AGPAT5)
4. Cytidine triphosphate + PA(a-13:0/a-17:0) => CDP-DG(a-13:0/a-17:0) + Pyrophosphate; catalysed by Phosphatidate cytidylyltransferase 2 (CDS2); EC 2.7.7.41
5. CDP-DG(a-13:0/a-17:0) + Glycerol 3-phosphate => Cytidine monophosphate + PGP(a-13:0/a-17:0); catalysed by CDP-diacylglycerol--glycerol-3-phosphate 3-phosphatidyltransferase, mitochondrial (PGS1); EC 2.7.8.5
6. Water + PGP(a-13:0/a-17:0) => PG(a-13:0/a-17:0) + Phosphate; catalysed by Phosphatidylglycerophosphatase and protein-tyrosine phosphatase 1 (PTPMT1)
7. CDP-DG(i-12:0/i-16:0) + PG(a-13:0/a-17:0) => Cytidine monophosphate + CL(a-13:0/a-17:0/i-12:0/i-16:0); catalysed by Cardiolipin synthase (CRLS1)

Linked pathways:
Glycolysis via Dihydroxyacetone phosphate

Proteins:
Phosphatidate cytidylyltransferase 2 (CDS2, O95674); Cardiolipin synthase (CRLS1, Q9UJA2); CDP-diacylglycerol--glycerol-3-phosphate 3-phosphatidyltransferase, mitochondrial (PGS1, Q32NB8); Glycerol-3-phosphate acyltransferase 1, mitochondrial (GPAM, Q9HCL2); Glycerol-3-phosphate dehydrogenase [NAD(+)], cytoplasmic (GPD1, P21695); Phosphatidylglycerophosphatase and protein-tyrosine phosphatase 1 (PTPMT1, Q8WUK0); 1-acyl-sn-glycerol-3-phosphate acyltransferase epsilon (AGPAT5, Q9NUQ2)

Metabolites:
Anteisoheptadecanoyl-CoA; Anteisotridecanoyl-CoA; CDP-DG(a-13:0/a-17:0); CDP-DG(i-12:0/i-16:0); CL(a-13:0/a-17:0/i-12:0/i-16:0); Coenzyme A; Cytidine monophosphate; Cytidine triphosphate; Dihydroxyacetone phosphate; Glycerol 3-phosphate; Hydrogen Ion; LPA(a-13:0/0:0); NAD; NADH; PA(a-13:0/a-17:0); PG(a-13:0/a-17:0); PGP(a-13:0/a-17:0); Phosphate; Pyrophosphate; Water

References:
PMID 16678169, PMID 21173190, PMID 22409430, PMID 18238778, PMID 16460752, PMID 24549054, PMID 7772607, PMID 14702039, PMID 17974005